Pathway: Biofilm formation - Escherichia coli - Escherichia coli LY180
KEGG pathway ecol02026
Organism: Escherichia coli LY180 (Prokaryotes > Bacteria > Enterobacteria > Escherichia)
Projected from a reference pathway through KEGG orthologs, so not all of it need apply to this organism.
Class: Cellular Processes > Cellular community - prokaryotes

Bacteria inhabiting a biofilm are protected from physical stress, antimicrobials, and the host immune system, and thereby cause severe medical, environmental, and technical problems. Biofilm formation in Escherichia coli is regulated by two inversely controlled transcriptional feedforward cascades, the FlhDC/FliA cascade and the sigmaS/MlrA/CsgD cascade, which are active in post-exponentially growing and in stationary phase cells, respectively. Their final outputs, flagella production or the synthesis of the biofilm matrix components curli and cellulose, are mutually exclusive due to complementary sigma factor requirements, the abundant DNA-binding regulator FliZ, and opposite regulation by c-di-GMP. The RNA-binding protein CsrA, a central component of the global regulatory system, inhibits synthesis of the poly-N-acetyl-glucosamine (PGA) exopolysaccharide and glycogen and stimulates the expression of the flagellar master regulator FlhDC. CsrA activity is counteracted by two sRNAs, CsrB and CsrC. The lower figure shows that FlhDC, sigmaS, and CsgD, the transcription factors that control large regulons involved in flagellar and biofilm formation, serve as regulatory hubs for multiple environmental signal integration with a series of sRNAs providing distinct inputs.

[Interactions and regulation (reference wiring, genes placed by orthology)]
* LY180_12440 [crr] activates cyaA.
* cyaA is linked to LY180_17220 [crp] via 3',5'-Cyclic AMP.
* LY180_17220 [crp] induces expression of LY180_09840 [flhD] and LY180_09835 [flhC].
* LY180_17220 [crp] indirectly inhibits LY180_13615 [luxS].
* LY180_13615 [luxS] is linked to R-THMF (relation type not given).
* dksA indirectly inhibits the complex of LY180_09840 [flhD] + LY180_09835 [flhC].
* The complex of LY180_09840 [flhD] + LY180_09835 [flhC] induces expression of LY180_01605 [flgM]/LY180_05560 [flgM], fliA/LY180_01715 [fliA] and LY180_09970 [fliZ].
* fliA/LY180_01715 [fliA] induces expression of LY180_18070 [pdeH].
* LY180_18070 [pdeH] is linked to LY180_06065 [ycgR] and LY180_06540 [gmr] via 3',5'-Cyclic diGMP.
* LY180_06540 [gmr] inhibits LY180_06835 [ydaM] and LY180_11120 [mlrA].
* LY180_06835 [ydaM] activates LY180_11120 [mlrA].
* LY180_11120 [mlrA] induces expression of LY180_05400 [csgD].
* LY180_05400 [csgD] induces expression of csgB, csgA, csgC, LY180_09450 [adrB] and adrA.
* adrA is linked to bcsA via 3',5'-Cyclic diGMP.
* LY180_09450 [adrB] is linked to bcsA via 3',5'-Cyclic diGMP.
* LY180_01605 [flgM]/LY180_05560 [flgM] inhibits fliA/LY180_01715 [fliA].
* LY180_09970 [fliZ] inhibits LY180_13925 [rpoS].
* LY180_13925 [rpoS] induces expression of LY180_10630 [yegE]/LY180_10140 [yedQ], LY180_06540 [gmr], LY180_06835 [ydaM], LY180_11120 [mlrA], LY180_05400 [csgD], LY180_09450 [adrB] and adrA.
* LY180_13925 [rpoS] indirectly inhibits the complex of LY180_09840 [flhD] + LY180_09835 [flhC].
* LY180_10630 [yegE]/LY180_10140 [yedQ] is linked to LY180_06065 [ycgR] and LY180_06540 [gmr] via 3',5'-Cyclic diGMP.
* Guanosine 3'-diphosphate 5'-triphosphate/Guanosine 3',5'-bis(diphosphate) indirectly inhibits the complex of LY180_09840 [flhD] + LY180_09835 [flhC].
* Guanosine 3'-diphosphate 5'-triphosphate/Guanosine 3',5'-bis(diphosphate) activates LY180_13925 [rpoS].
* LY180_09945 [sdiA] induces expression of sirA.
* LY180_13660 [csrA] represses expression of glgC, glgA, LY180_17595 [PYG], pgaA, pgaB, LY180_05350 [pgaC] and pgaD.
* LY180_13660 [csrA] induces expression of LY180_09840 [flhD] and LY180_09835 [flhC].
* LY180_16575 [arcB] activates LY180_23095 [arcA] by phosphorylation.
* LY180_11580 [rcsC] activates LY180_11570 [rcsD] by phosphorylation.
* LY180_11570 [rcsD] activates LY180_11575 [rcsB] by phosphorylation.
* Glycine is linked to LY180_14270 [gcvA] (relation type not given).
* LY180_14270 [gcvA] inhibits gcvR.
* envZ activates ompR by phosphorylation.
* 3',5'-Cyclic AMP is linked to LY180_17220 [crp] (relation type not given).
* LY180_06835 [ydaM] indirectly activates LY180_05400 [csgD].

[Genes]
* LY180_12440: PTS glucose transporter subunit IIA [K02777; EC 2.7.1.-]
* cyaA (LY180_19710): adenylate cyclase [K05851; EC 4.6.1.1]
* LY180_17220: transcriptional regulator [K10914]
* LY180_09840: transcriptional activator FlhD [K02403]
* LY180_09835: AraC family transcriptional regulator [K02402]
* LY180_01605: anti-sigma-28 factor FlgM [K02398]
* LY180_05560: anti-sigma28 factor FlgM [K02398]
* LY180_01715: RNA polymerase sigma 70 [K02405]
* fliA (LY180_09975): flagellar biosynthesis sigma factor [K02405]
* LY180_09970: flagellar biosynthesis protein FliZ [K02425]
* dksA (LY180_00705): transcriptional regulator [K06204]
* LY180_13925: RNA polymerase sigma factor RpoS [K03087]
* LY180_10630: diguanylate cyclase [K21084; EC 2.7.7.65]
* LY180_10140: diguanylate cyclase [K21085; EC 2.7.7.65]
* LY180_18070: cyclic di-GMP phosphodiesterase [K21086; EC 3.1.4.52]
* LY180_06065: flagellar brake protein YcgR [K21087]
* LY180_06835: diguanylate cyclase [K21088; EC 2.7.7.65]
* LY180_06540: RNase II stability modulator [K14051; EC 3.1.4.52]
* LY180_11120: MerR family transcriptional regulator [K21089]
* LY180_05400: transcriptional regulator [K04333]
* csgB (LY180_05405): curlin [K04335]
* csgA (LY180_05410): major curlin subunit [K04334]
* csgC (LY180_05415): curli assembly protein CsgC [K04336]
* adrA (LY180_02250): diguanylate cyclase [K18968; EC 2.7.7.65]
* LY180_09450: cyclic di-GMP phosphodiesterase [K21090; EC 3.1.4.52]
* bcsA (LY180_18110): cellulose synthase catalytic subunit [K00694; EC 2.4.1.12]
* LY180_13615: S-ribosylhomocysteinase [K07173; EC 4.4.1.21]
* LY180_05155: polysaccharide export protein Wza [K01991]
* LY180_10595: polysaccharide export protein Wza [K01991]
* LY180_09945: transcriptional regulator [K07782]
* sirA (LY180_09935): response regulator [K07689]
* LY180_13660: carbon storage regulator [K03563]
* glgC (LY180_17605): glucose-1-phosphate adenylyltransferase [K00975; EC 2.7.7.27]
* glgA (LY180_17600): glycogen synthase [K00703; EC 2.4.1.21]
* LY180_17595: glycogen phosphorylase [K00688; EC 2.4.1.1]
* pgaA (LY180_05360): poly-beta-1,6-N-acetyl-D-glucosamine export protein [K11935]
* pgaB (LY180_05355): outer membrane N-deacetylase [K11931; EC 3.5.1.-]
* LY180_05350: N-glycosyltransferase [K11936; EC 2.4.1.-]
* pgaD (LY180_05345): permease [K11937]
* LY180_20785: transcriptional regulator [K04761]
* LY180_16575: aerobic respiration control sensor protein ArcB [K07648; EC 2.7.13.3]
* LY180_23095: transcriptional regulator [K07773]
* LY180_11580: sensory histidine kinase [K07677; EC 2.7.13.3]
* LY180_11570: phosphotransfer intermediate protein in two-component regulatory system with RcsBC [K07676; EC 2.7.13.3]
* LY180_11575: transcriptional regulator [K07687]
* rcsA (LY180_10120): colanic acid capsular biosynthesis activation protein [K07781]
* LY180_14270: transcriptional regulator [K03566]
* gcvR (LY180_12715): glycine cleavage system regulatory protein [K03567]
* envZ (LY180_17460): osmolarity sensor protein [K07638; EC 2.7.13.3]
* ompR (LY180_17465): transcriptional regulator [K07659]
